filtered-Reactions.tbl (DriesClose/Validation-PaRMMoSaHN): 1,5-anhydrofructose degradation
Organism: an organism or community that the file does not name
7 reactions and 3 genes.

1. D-glucose-6-phosphate aldose-ketose-isomerase, EC 5.3.1.9
   D-glucose-6-phosphate ⇌ D-fructose-6-phosphate  (cytosol)
   Genes: EABAIN_11900

2. D-mannose-6-phosphate aldose-ketose-isomerase, EC 5.3.1.8
   D-mannose-6-phosphate ⇌ D-fructose-6-phosphate  (cytosol)
   Genes: EABAIN_04170

3. beta-D-Glucose 6-phosphate ketol-isomerase, EC 5.3.1.9
   beta-D-Glucose 6-phosphate ⇌ D-fructose-6-phosphate  (cytosol)
   Genes: EABAIN_11900

4. ATP:D-mannose 6-phosphotransferase, EC 2.7.1.7
   ATP + D-Mannose → H+ + ADP + D-mannose-6-phosphate  (cytosol)
   Genes: EABAIN_11245

5. D-mannose-6-phosphate aldose-ketose-isomerase, EC 5.3.1.8
   D-mannose-6-phosphate ⇌ 6-O-phosphonato-beta-D-fructofuranose  (cytosol)
   Genes: EABAIN_04170

6. alpha-D-Glucose 6-phosphate ketol-isomerase, EC 5.3.1.9
   6-O-phosphonato-alpha-D-glucopyranose ⇌ 6-O-phosphonato-beta-D-fructofuranose  (cytosol)
   Genes: EABAIN_11900

7. alpha-D-Glucose 6-phosphate ketol-isomerase, EC 5.3.1.9
   D-glucose-6-phosphate ⇌ beta-D-Glucose 6-phosphate  (cytosol)
   Genes: EABAIN_11900

Genes: EABAIN_11900, EABAIN_04170, EABAIN_11245